AGORA2 Streptococcus macedonicus 679: Vitamin B6 metabolism
Organism: Streptococcus macedonicus 679
7 reactions and 4 genes.

1. Erythrose 4-phosphate dehydrogenase (E4PD), EC 1.2.1.72
   D-Erythrose 4-phosphate + H2O + NAD+ ⇌ 4-Phospho-D-erythronate + 2 H+ + NADH  (cytosol)
   Genes: SMA679_RS09455
   MetaNetX MNXR1822

2. Pyridoxine biosynthesis glutamine amidotransferase (PLPS), EC 2.4.2.-
   Glyceraldehyde 3-phosphate + L-glutamine + D-ribulose 5-phosphate(2-) → L-glutamate + 3 H2O + H+ + phosphate + Pyridoxal 5-phosphate  (cytosol)
   MetaNetX MNXR79873

3. O-Phospho-4-hydroxy-L-threonine:2-oxoglutarate aminotransferase (OHPBAT), EC 2.6.1.52
   L-glutamate + 2-Oxo-3-hydroxy-4-phosphobutanoate ⇌ 2-Oxoglutarate + O-Phospho-4-hydroxy-L-threonine  (cytosol)
   Genes: SMA679_RS08360
   MetaNetX MNXR32039

4. 4-Hydroxy-L-threonine synthase (4HTHRS), EC 4.2.3.1
   H2O + O-Phospho-4-hydroxy-L-threonine → 4-Hydroxy-L-threonine + phosphate  (cytosol)
   Genes: SMA679_RS00300
   MetaNetX MNXR239

5. Pyridoxamine Kinase (PYDAMK), EC 2.7.1.35
   ATP + Pyridoxamine → ADP + H+ + Pyridoxamine 5-phosphate  (cytosol)
   Genes: SMA679_RS05050
   Rhea 25107; KEGG R02493; MetaNetX MNXR103357

6. Pyridoxal Kinase (PYDXK), EC 2.7.1.35
   ATP + Pyridoxal → ADP + H+ + Pyridoxal 5-phosphate  (cytosol)
   Genes: SMA679_RS05050
   Rhea 10227; KEGG R00174; MetaNetX MNXR103361

7. Pyridoxine Kinase (PYDXNK), EC 2.7.1.35
   ATP + Pyridoxine → ADP + H+ + Pyridoxine 5-phosphate  (cytosol)
   Genes: SMA679_RS05050
   Rhea 25111; KEGG R01909; MetaNetX MNXR103362